CAG-269_sp904384245 (ParkinsonLab/Chicken_microbiome): L-lysine degradation VI
Organism: an organism or community that the file does not name
3 reactions and 1 gene.

1. L-2-Aminoadipate-6-semialdehyde:NAD(P)+ 6-oxidoreductase (rxn02224_c0), EC 1.2.1.31
   PPi + alpha-Aminoadipoyl-C6-AMP => ATP + L-2-Aminoadipate  (cytosol)
   Genes: k141_342_11269_15078

2. L-2-Aminoadipate-6-semialdehyde:NAD+ 6-oxidoreductase (rxn02226_c0), EC 1.2.1.31
   H2O + NAD + 2-Aminoadipate 6-semialdehyde <=> 2 H+ + NADH + L-2-Aminoadipate  (cytosol)
   Genes: k141_342_11269_15078

3. L-2-Aminoadipate-6-semialdehyde:NADP+ 6-oxidoreductase (rxn02227_c0), EC 1.2.1.31
   H2O + NADP + 2-Aminoadipate 6-semialdehyde <=> 2 H+ + NADPH + L-2-Aminoadipate  (cytosol)
   Genes: k141_342_11269_15078